KBase model GCF_000190435.1: Transport, Inner Membrane
Organism: Sphaerochaeta globosa str. Buddy
43 reactions and 80 genes.
The model file names no subsystems; reactions are grouped by the subsystem or pathway that their identifiers have in BiGG, VMH, KEGG or MetaCyc, so a group may be only a fragment of its pathway.

1. D-galactose transport via ABC system (rxn05162_c0)
   H2O [cytosol] + ATP [cytosol] + Galactose [extracellular space] => ADP [cytosol] + Phosphate [cytosol] + H+ [cytosol] + Galactose [cytosol]
   Genes: SPIBUDDY_RS00345 and SPIBUDDY_RS11270 and SPIBUDDY_RS00335 and SPIBUDDY_RS00340

2. Cob(1)alamin transport via ABC system (rxn10147_c0), EC 3.6.3.33
   H2O [cytosol] + ATP [cytosol] + Cbl [extracellular space] => ADP [cytosol] + Phosphate [cytosol] + H+ [cytosol] + Cbl [cytosol]
   Genes: SPIBUDDY_RS07530 and SPIBUDDY_RS09175

3. D-glucosamine transport via PEP:Pyr PTS (rxn05569_c0)
   Phosphoenolpyruvate [cytosol] + GLUM [extracellular space] <=> Pyruvate [cytosol] + D-Glucosamine phosphate [cytosol]
   Genes: SPIBUDDY_RS14240

4. D-fructose transport via PEP:Pyr PTS (rxn05560_c0)
   Phosphoenolpyruvate [cytosol] + D-Fructose [extracellular space] <=> Pyruvate [cytosol] + D-fructose-1-phosphate [cytosol]
   Genes: SPIBUDDY_RS13505 and SPIBUDDY_RS14240

5. mannitol transport via PEP:Pyr PTS (rxn05617_c0)
   Phosphoenolpyruvate [cytosol] + D-Mannitol [extracellular space] <=> Pyruvate [cytosol] + D-mannitol-1-phosphate [cytosol]
   Genes: SPIBUDDY_RS14240

6. maltose transport via PEP:Pyr PTS (rxn05607_c0)
   Phosphoenolpyruvate [cytosol] + Maltose [extracellular space] <=> Pyruvate [cytosol] + maltose-6-phosphate [cytosol]
   Genes: SPIBUDDY_RS14240

7. sucrose transport via PEP:Pyr PTS (rxn05655_c0)
   Phosphoenolpyruvate [cytosol] + Sucrose [extracellular space] <=> Pyruvate [cytosol] + 6-Phosphosucrose [cytosol]
   Genes: SPIBUDDY_RS14240

8. Galactitol transport via PEP:Pyr PTS (rxn05567_c0)
   Phosphoenolpyruvate [cytosol] + Dulcose [extracellular space] <=> Pyruvate [cytosol] + Galactitol 1-phosphate [cytosol]
   Genes: SPIBUDDY_RS14240

9. N-Acetyl-D-glucosamine transport via PEP:Pyr PTS (rxn05485_c0)
   Phosphoenolpyruvate [cytosol] + N-Acetyl-D-glucosamine [extracellular space] <=> Pyruvate [cytosol] + N-Acetyl-D-glucosamine 6-phosphate [cytosol]
   Genes: SPIBUDDY_RS14240

10. arbutin transport via PEP:Pyr PTS (rxn05501_c0)
   Phosphoenolpyruvate [cytosol] + Ursin [extracellular space] <=> Pyruvate [cytosol] + Arbutin-6P [cytosol]
   Genes: SPIBUDDY_RS14240

11. D-sorbitol transport via PEP:Pyr PTS (rxn10184_c0)
   Phosphoenolpyruvate [cytosol] + Sorbitol [extracellular space] <=> Pyruvate [cytosol] + Sorbitol 6-phosphate [cytosol]
   Genes: SPIBUDDY_RS14240

12. D-mannose transport via PEP:Pyr PTS (rxn05610_c0)
   Phosphoenolpyruvate [cytosol] + D-Mannose [extracellular space] <=> Pyruvate [cytosol] + D-mannose-6-phosphate [cytosol]
   Genes: SPIBUDDY_RS14240

13. D-glucose transport via PEP:Pyr PTS (rxn05226_c0)
   D-Glucose [extracellular space] + Phosphoenolpyruvate [cytosol] <=> Pyruvate [cytosol] + D-glucose-6-phosphate [cytosol]
   Genes: SPIBUDDY_RS14240

14. trehalose transport via PEP:Pyr PTS (rxn02005_c0)
   Phosphoenolpyruvate [cytosol] + TRHL [extracellular space] <=> Pyruvate [cytosol] + Trehalose 6-phosphate [cytosol]
   Genes: SPIBUDDY_RS14240

15. ATP phosphohydrolase (glycerol-3-phosphate-importing) (rxn05158_c0), EC 3.6.3.20, 7.6.2.j
   H2O [cytosol] + ATP [cytosol] + Glycerol-3-phosphate [extracellular space] => ADP [cytosol] + Phosphate [cytosol] + H+ [cytosol] + Glycerol-3-phosphate [cytosol]
   Genes: (SPIBUDDY_RS02200 and SPIBUDDY_RS12200 and SPIBUDDY_RS07265 and SPIBUDDY_RS03505) or SPIBUDDY_RS03510 or (SPIBUDDY_RS03515 and SPIBUDDY_RS12205)

16. nonpolar-amino-acid-transporting ATPase (rxn05161_c0), EC 3.6.3.22
   H2O [cytosol] + ATP [cytosol] + L-Leucine [extracellular space] => ADP [cytosol] + Phosphate [cytosol] + H+ [cytosol] + L-Leucine [cytosol]
   Genes: (SPIBUDDY_RS03085 and SPIBUDDY_RS11100 and SPIBUDDY_RS10675) or (SPIBUDDY_RS03065 and SPIBUDDY_RS11120 and SPIBUDDY_RS10695) or (SPIBUDDY_RS11110 and SPIBUDDY_RS03075 and SPIBUDDY_RS10685) or (SPIBUDDY_RS03080 and SPIBUDDY_RS11105 and SPIBUDDY_RS10680) or (SPIBUDDY_RS10690 and SPIBUDDY_RS03070 and SPIBUDDY_RS11115)

17. arginine/ornithine antiporter (rxn10131_c0)
   L-Arginine [extracellular space] + Ornithine [cytosol] <=> L-Arginine [cytosol] + Ornithine [extracellular space]
   Genes: SPIBUDDY_RS07465

18. nonpolar-amino-acid-transporting ATPase (rxn05219_c0), EC 3.6.3.22
   H2O [cytosol] + ATP [cytosol] + L-Methionine [extracellular space] => ADP [cytosol] + Phosphate [cytosol] + L-Methionine [cytosol] + H+ [cytosol]
   Genes: SPIBUDDY_RS14525 and SPIBUDDY_RS14520

19. choline transport via ABC system (rxn05159_c0)
   H2O [cytosol] + ATP [cytosol] + Choline [extracellular space] => ADP [cytosol] + Phosphate [cytosol] + H+ [cytosol] + Choline [cytosol]
   Genes: SPIBUDDY_RS03235

20. ethanesulfonate transport via ABC system (rxn05552_c0)
   H2O [cytosol] + ATP [cytosol] + ethanesulfonate [extracellular space] => ADP [cytosol] + Phosphate [cytosol] + H+ [cytosol] + ethanesulfonate [cytosol]
   Genes: SPIBUDDY_RS02870 and SPIBUDDY_RS09905

21. ATP phosphohydrolase (taurine-importing) (rxn05172_c0), EC 3.6.3.36, 3.A.1.17.-
   H2O [cytosol] + ATP [cytosol] + Taurine [extracellular space] => ADP [cytosol] + Phosphate [cytosol] + H+ [cytosol] + Taurine [cytosol]
   Genes: SPIBUDDY_RS09905 and SPIBUDDY_RS02870

22. 2-dehydro-3-deoxy-D-gluconate transport via proton symport, reversible (rxn05681_c0)
   H+ [extracellular space] + 2-keto-3-deoxygluconate [extracellular space] <=> H+ [cytosol] + 2-keto-3-deoxygluconate [cytosol]
   Genes: SPIBUDDY_RS08285

23. spermidine transport via ABC system (rxn05175_c0), EC 3.6.3.31
   H2O [cytosol] + ATP [cytosol] + Spermidine [extracellular space] => ADP [cytosol] + Phosphate [cytosol] + H+ [cytosol] + Spermidine [cytosol]
   Genes: SPIBUDDY_RS01020 and SPIBUDDY_RS03220 and SPIBUDDY_RS13430 and SPIBUDDY_RS02620 and SPIBUDDY_RS00995 and SPIBUDDY_RS08795 and SPIBUDDY_RS08265 and SPIBUDDY_RS08800 and SPIBUDDY_RS08790 and SPIBUDDY_RS06730 and SPIBUDDY_RS08785

24. D-methionine transport via ABC system (rxn05183_c0), EC 7.4.2.j
   H2O [cytosol] + ATP [cytosol] + D-Methionine [extracellular space] => ADP [cytosol] + Phosphate [cytosol] + H+ [cytosol] + D-Methionine [cytosol]
   Genes: SPIBUDDY_RS14525 and SPIBUDDY_RS14520

25. putrescine transport via ABC system (rxn05163_c0), EC 3.6.3.31
   H2O [cytosol] + ATP [cytosol] + Putrescine [extracellular space] => ADP [cytosol] + Phosphate [cytosol] + H+ [cytosol] + Putrescine [cytosol]
   Genes: SPIBUDDY_RS01020 and SPIBUDDY_RS03220 and SPIBUDDY_RS08790 and SPIBUDDY_RS13430 and SPIBUDDY_RS02620 and SPIBUDDY_RS00995 and SPIBUDDY_RS08795 and SPIBUDDY_RS08265 and SPIBUDDY_RS08800 and SPIBUDDY_RS06730 and SPIBUDDY_RS08785

26. L-arabinose transport via ABC system (rxn05173_c0)
   H2O [cytosol] + ATP [cytosol] + L-Arabinose [extracellular space] => ADP [cytosol] + Phosphate [cytosol] + H+ [cytosol] + L-Arabinose [cytosol]
   Genes: (SPIBUDDY_RS13805 and SPIBUDDY_RS07705 and SPIBUDDY_RS12440 and SPIBUDDY_RS07700 and SPIBUDDY_RS12445) or SPIBUDDY_RS04280 or (SPIBUDDY_RS04265 and SPIBUDDY_RS10010) or (SPIBUDDY_RS04270 and SPIBUDDY_RS10015) or SPIBUDDY_RS03665 or (SPIBUDDY_RS04275 and SPIBUDDY_RS10020)

27. ATP phosphohydrolase (disaccharide-importing) (rxn05608_c0), EC 3.6.3.18
   H2O [cytosol] + ATP [cytosol] + Amylotriose [extracellular space] => ADP [cytosol] + Phosphate [cytosol] + H+ [cytosol] + Amylotriose [cytosol]
   Genes: SPIBUDDY_RS04930 and SPIBUDDY_RS04935 and SPIBUDDY_RS02680

28. Maltose-ABC transport (rxn05170_c0), EC 3.6.3.18, 3.6.3.19, 3.A.1.1.-
   H2O [cytosol] + ATP [cytosol] + Maltose [extracellular space] => ADP [cytosol] + Phosphate [cytosol] + H+ [cytosol] + Maltose [cytosol]
   Genes: (SPIBUDDY_RS13805 and SPIBUDDY_RS12440 and SPIBUDDY_RS07705 and SPIBUDDY_RS07700 and SPIBUDDY_RS12445) or SPIBUDDY_RS04280 or SPIBUDDY_RS01785 or (SPIBUDDY_RS04930 and SPIBUDDY_RS02680 and SPIBUDDY_RS04935)

29. Isethionate transport via ABC system (rxn05594_c0)
   H2O [cytosol] + ATP [cytosol] + Isethionate [extracellular space] => ADP [cytosol] + Phosphate [cytosol] + H+ [cytosol] + Isethionate [cytosol]
   Genes: SPIBUDDY_RS09905 and SPIBUDDY_RS02870

30. butanesulfonate transport via ABC system (rxn05512_c0)
   H2O [cytosol] + ATP [cytosol] + butanesulfonate [extracellular space] => ADP [cytosol] + Phosphate [cytosol] + H+ [cytosol] + butanesulfonate [cytosol]
   Genes: SPIBUDDY_RS09905 and SPIBUDDY_RS02870

31. Glycine betaine transport via ABC system (rxn05181_c0), EC 3.A.1.12.-
   H2O [cytosol] + ATP [cytosol] + BET [extracellular space] => ADP [cytosol] + Phosphate [cytosol] + H+ [cytosol] + BET [cytosol]
   Genes: SPIBUDDY_RS03240 or SPIBUDDY_RS03245 or SPIBUDDY_RS03230

32. nonpolar-amino-acid-transporting ATPase (rxn05165_c0), EC 3.6.3.22
   H2O [cytosol] + ATP [cytosol] + L-Proline [extracellular space] => ADP [cytosol] + Phosphate [cytosol] + H+ [cytosol] + L-Proline [cytosol]
   Genes: SPIBUDDY_RS03245 or SPIBUDDY_RS03230

33. Carnitine-ABC transport (rxn05180_c0)
   H2O [cytosol] + ATP [cytosol] + Carnitine [extracellular space] => ADP [cytosol] + Phosphate [cytosol] + H+ [cytosol] + Carnitine [cytosol]
   Genes: SPIBUDDY_RS03235

34. monosaccharide-transporting ATPase (rxn05160_c0), EC 3.6.3.17
   H2O [cytosol] + ATP [cytosol] + D-Ribose [extracellular space] => ADP [cytosol] + Phosphate [cytosol] + H+ [cytosol] + D-Ribose [cytosol]
   Genes: SPIBUDDY_RS11265 and SPIBUDDY_RS01675 and SPIBUDDY_RS02760 and SPIBUDDY_RS05135 and SPIBUDDY_RS14195 and SPIBUDDY_RS10210 and SPIBUDDY_RS12645 and SPIBUDDY_RS01670 and SPIBUDDY_RS12240 and SPIBUDDY_RS05140

35. Crotono-betaine ABC transport (rxn05192_c0)
   H2O [cytosol] + ATP [cytosol] + crotonobetaine [extracellular space] => ADP [cytosol] + Phosphate [cytosol] + H+ [cytosol] + crotonobetaine [cytosol]
   Genes: SPIBUDDY_RS03240

36. sulfoacetate transport via ABC system (rxn05656_c0)
   H2O [cytosol] + ATP [cytosol] + Sulfoacetate [extracellular space] => ADP [cytosol] + Phosphate [cytosol] + H+ [cytosol] + Sulfoacetate [cytosol]
   Genes: SPIBUDDY_RS09905 and SPIBUDDY_RS02870

37. maltohexaose transport via ABC system (rxn10174_c0)
   H2O [cytosol] + ATP [cytosol] + Maltohexaose [extracellular space] => ADP [cytosol] + Phosphate [cytosol] + H+ [cytosol] + Maltohexaose [cytosol]
   Genes: SPIBUDDY_RS04930 or SPIBUDDY_RS02680 or SPIBUDDY_RS04935

38. nonpolar-amino-acid-transporting ATPase (rxn05179_c0), EC 3.6.3.22
   H2O [cytosol] + ATP [cytosol] + L-Isoleucine [extracellular space] => ADP [cytosol] + Phosphate [cytosol] + H+ [cytosol] + L-Isoleucine [cytosol]
   Genes: (SPIBUDDY_RS03085 and SPIBUDDY_RS11100 and SPIBUDDY_RS10675) or (SPIBUDDY_RS03065 and SPIBUDDY_RS11120 and SPIBUDDY_RS10695) or (SPIBUDDY_RS11110 and SPIBUDDY_RS03075 and SPIBUDDY_RS10685) or (SPIBUDDY_RS03080 and SPIBUDDY_RS11105 and SPIBUDDY_RS10680) or (SPIBUDDY_RS10690 and SPIBUDDY_RS03070 and SPIBUDDY_RS11115)

39. methanesulfonate transport via ABC system (rxn05621_c0)
   H2O [cytosol] + ATP [cytosol] + methanesulfonate [extracellular space] => ADP [cytosol] + Phosphate [cytosol] + H+ [cytosol] + methanesulfonate [cytosol]
   Genes: SPIBUDDY_RS02870 and SPIBUDDY_RS09905

40. nonpolar-amino-acid-transporting ATPase (rxn05168_c0), EC 3.6.3.22
   H2O [cytosol] + ATP [cytosol] + L-Valine [extracellular space] => ADP [cytosol] + Phosphate [cytosol] + H+ [cytosol] + L-Valine [cytosol]
   Genes: (SPIBUDDY_RS03085 and SPIBUDDY_RS11100 and SPIBUDDY_RS10675) or (SPIBUDDY_RS03065 and SPIBUDDY_RS11120 and SPIBUDDY_RS10695) or (SPIBUDDY_RS11110 and SPIBUDDY_RS03075 and SPIBUDDY_RS10685) or (SPIBUDDY_RS03080 and SPIBUDDY_RS11105 and SPIBUDDY_RS10680) or (SPIBUDDY_RS10690 and SPIBUDDY_RS03070 and SPIBUDDY_RS11115)

41. thiamine transport via ABC system (rxn05177_c0), EC 7.6.2.p
   H2O [cytosol] + ATP [cytosol] + Thiamin [extracellular space] => ADP [cytosol] + Phosphate [cytosol] + H+ [cytosol] + Thiamin [cytosol]
   Genes: SPIBUDDY_RS09705 and SPIBUDDY_RS09710

42. D-Glucose-ABC transport (rxn05147_c0), EC 7.5.2.-
   H2O [cytosol] + ATP [cytosol] + D-Glucose [extracellular space] => ADP [cytosol] + Phosphate [cytosol] + D-Glucose [cytosol] + H+ [cytosol]
   Genes: (SPIBUDDY_RS13805 and SPIBUDDY_RS07705 and SPIBUDDY_RS12440 and SPIBUDDY_RS07700 and SPIBUDDY_RS12445) or SPIBUDDY_RS04280

43. manganese transport in via proton symport (rxn05618_c0), EC 2.A.55.-.-
   Mn2+ [extracellular space] + H+ [extracellular space] => Mn2+ [cytosol] + H+ [cytosol]